Sulfur relay system - Sinorhizobium meliloti RMO17
KEGG pathway smer04122
Organism: Sinorhizobium meliloti RMO17 (Prokaryotes > Bacteria > Alphaproteobacteria > Sinorhizobium)
Derived from the reference map by orthology, which does not show that the pathway is active here.
Class: Genetic Information Processing > Folding, sorting and degradation

## Interactions and regulation (reference wiring, genes placed by orthology)
  Key: -> activation, -| inhibition, => induced expression, =| repressed expression, --- binding, -+- dissociation, ..> indirect effect, -/- lost interaction, ... state change.
  DU99_09510 [iscS] -> sseA/DU99_28495 [TST]
  DU99_09510 [iscS] -> DU99_14885 [tusA]
  DU99_06065 [moaD] --- DU99_00970 [moeB]
  DU99_06065 [moaD] -> DU99_06060 [MOCS2B]
  DU99_09510 [iscS] -> DU99_00970 [moeB]

## Genes
  DU99_09510: cysteine desulfurase [K04487; EC 2.8.1.7]
  sseA (DU99_08845): 3-mercaptopyruvate sulfurtransferase [K01011; EC 2.8.1.1, 2.8.1.2]
  DU99_28495: sulfurtransferase [K01011; EC 2.8.1.1, 2.8.1.2]
  DU99_14885: response regulator SirA [K04085; EC 2.8.1.-]
  DU99_15035: tRNA 2-thiouridylase [K00566; EC 2.8.1.13]
  DU99_06060: molybdopterin synthase catalytic subunit [K03635; EC 2.8.1.12]
  DU99_10155: molybdenum cofactor biosynthesis protein A [K03639; EC 4.1.99.22]
  DU99_06065: molybdenum cofactor biosynthesis protein MoaD [K03636]
  DU99_00970: thiamine biosynthesis protein ThiF [K21029; EC 2.7.7.80]
  moaC (DU99_09075): molybdenum cofactor biosynthesis protein MoaC [K03637; EC 4.6.1.17]
  DU99_04350: molybdenum cofactor biosynthesis protein B1 [K03638; EC 2.7.7.75]
  DU99_25925: thiamine biosynthesis protein ThiS [K03154]
